One subsystem of Lactobacillus paracasei subsp. paracasei Lpp71 (Tjmoutinho/Lactobacillus), a genome-scale metabolic model of Lacticaseibacillus paracasei subsp. paracasei Lpp71: 18 reactions and 21 genes.
The model file names no subsystems; reactions are grouped by the subsystem or pathway that their identifiers have in BiGG, VMH, KEGG or MetaCyc, so a group may be only a fragment of its pathway.

- ATP + L-Aspartate ⇌ ADP + 4-Phospho-L-aspartate in the cytosol. ATP:L-aspartate 4-phosphotransferase (EC 2.7.2.4), encoded by 1256207_._3_._peg_._2124 or 1256207_._3_._peg_._30.
- NADPH + H+ + 4-Phospho-L-aspartate → NADP + Phosphate + L-Aspartate4-semialdehyde in the cytosol. L-Aspartate-4-semialdehyde:NADP+ oxidoreductase (phosphorylating) (EC 1.2.1.11), encoded by 1256207_._3_._peg_._33 or 1256207_._3_._peg_._33.
- NAD + L-Homoserine ⇌ NADH + H+ + L-Aspartate4-semialdehyde in the cytosol. L-Homoserine:NAD+ oxidoreductase (EC 1.1.1.3), encoded by 1256207_._3_._peg_._2123 or 1256207_._3_._peg_._2123.
- NADP + L-Homoserine ⇌ NADPH + H+ + L-Aspartate4-semialdehyde in the cytosol. L-Homoserine:NADP+ oxidoreductase (EC 1.1.1.3), encoded by 1256207_._3_._peg_._2123 or 1256207_._3_._peg_._2123.
- ATP + Glycerate ⇌ ADP + H+ + 3-Phosphoglycerate in the cytosol. ATP:(R)-glycerate 3-phosphotransferase (EC 2.7.1.31), encoded by 1256207_._3_._peg_._2712.
- NAD + 3-Phosphoglycerate ⇌ NADH + H+ + 3-Phosphonooxypyruvate in the cytosol. 3-Phospho-D-glycerate:NAD+ 2-oxidoreductase (EC 1.1.1.95), encoded by 1256207_._3_._peg_._2371.
- NADP + Glycerate ⇌ NADPH + H+ + Hydroxypyruvate in the cytosol. D-Glycerate:NADP+ 2-oxidoreductase (EC 1.1.1.79, 1.1.1.81), encoded by 1256207_._3_._peg_._1156 or 1256207_._3_._peg_._1156.
- NAD + Glycerate ⇌ NADH + H+ + Hydroxypyruvate in the cytosol. D-Glycerate:NAD+ 2-oxidoreductase (EC 1.1.1.26, 1.1.1.29, 1.1.1.81), encoded by 1256207_._3_._peg_._1156 or 1256207_._3_._peg_._1156 or 1256207_._3_._peg_._1156.
- ATP + L-Homoserine ⇌ ADP + H+ + O-Phospho-L-homoserine in the cytosol. ATP:L-homoserine O-phosphotransferase (EC 2.7.1.39), encoded by 1256207_._3_._peg_._2120.
- H2O + O-Phospho-L-homoserine → Phosphate + L-Threonine in the cytosol. O-phospho-L-homoserine phosphate-lyase (adding water;L-threonine-forming) (EC 4.2.3.1, 4.2.99.2), encoded by 1256207_._3_._peg_._2121 or 1256207_._3_._peg_._2122.
- L-Threonine → NH3 + 2-Oxobutyrate in the cytosol. L-threonine ammonia-lyase (2-oxobutanoate-forming) (EC 4.3.1.19), encoded by 1256207_._3_._peg_._990.
- Glycine + L-Arginine ⇌ Ornithine + Glycocyamine in the cytosol. L-Arginine:glycine amidinotransferase (EC 2.1.4.1), encoded by 1256207_._3_._peg_._1694 or 1256207_._3_._peg_._289.
- NADP + Choline ⇌ NADPH + H+ + Betaine aldehyde in the cytosol. rxn12191 (EC 1.1.1.-, 1.1.1.1), encoded by 1256207_._3_._peg_._1234 or 1256207_._3_._peg_._2480 or 1256207_._3_._peg_._2543.
- NAD + Choline ⇌ NADH + H+ + Betaine aldehyde in the cytosol. choline dehydrogenase (EC 1.1.1.1), encoded by 1256207_._3_._peg_._1234 or 1256207_._3_._peg_._2480 or 1256207_._3_._peg_._2543.
- L-Serine → NH3 + Pyruvate in the cytosol. L-serine ammonia-lyase (EC 4.2.1.13, 4.3.1.17, 4.3.1.19), encoded by 1256207_._3_._peg_._359.
- H2O + Glycine + 5-10-Methylenetetrahydrofolate ⇌ L-Serine + Tetrahydrofolate in the cytosol. 5,10-Methylenetetrahydrofolate:glycine hydroxymethyltransferase (EC 2.1.2.1), encoded by 1256207_._3_._peg_._855.
- L-Serine + Indoleglycerol phosphate → H2O + L-Tryptophan + Glyceraldehyde3-phosphate in the cytosol. L-serine hydro-lyase [adding 1-C-(indol-3-yl)glycerol 3-phosphate; L-tryptophan and glyceraldehyde-3-phosphate-forming] (EC 4.2.1.20), encoded by 1256207_._3_._peg_._70 and 1256207_._3_._peg_._71.
- Tetrahydrofolate + S-Aminomethyldihydrolipoylprotein → NH3 + 5-10-Methylenetetrahydrofolate + Dihydrolipolprotein in the cytosol. S-aminomethyldihydrolipoylprotein:(6S)-tetrahydrofolate aminomethyltransferase (ammonia-forming) (EC 2.1.2.10), encoded by 1256207_._3_._peg_._822.

Genes: 1256207_._3_._peg_._359, 1256207_._3_._peg_._2124, 1256207_._3_._peg_._30, 1256207_._3_._peg_._2712, 1256207_._3_._peg_._855, 1256207_._3_._peg_._2123, 1256207_._3_._peg_._33, 1256207_._3_._peg_._990, 1256207_._3_._peg_._1156, 1256207_._3_._peg_._2120, 1256207_._3_._peg_._1694, 1256207_._3_._peg_._289, 1256207_._3_._peg_._1234, 1256207_._3_._peg_._2480, 1256207_._3_._peg_._2543, 1256207_._3_._peg_._2121, 1256207_._3_._peg_._2122, 1256207_._3_._peg_._2371, 1256207_._3_._peg_._822, 1256207_._3_._peg_._70, 1256207_._3_._peg_._71

Subsystem: Glycine, serine and threonine metabolism